De Novo Triacylglycerol Biosynthesis TG(i-24:0/12:0/16:0) (SMP0107975, PW109016)

Organism: Rattus norvegicus
Category: Metabolic

Description
A triglyceride (TG, triacylglycerol, TAG, or triacylglyceride) is an ester derived from glycerol and three fatty acids. Triglycerides are the main constituents of body fat in humans and other animals, as well as vegetable fat. They are also present in the blood to enable the bidirectional transference of adipose fat and blood glucose from the liver, and are a major component of human skin oils (Wikipedia). De novo biosynthesis of triglycerides is also known as the phosphatidic acid pathway, and it is mainly associated with the liver and adipose tissue. All membrane-localized enzymes are coloured dark green in the image. First, dihydroxyacetone phosphate (or glycerone phosphate) from glycolysis is used by the cytosolic enzyme glycerol-3-phosphate dehydrogenase [NAD(+)] to synthesize sn-glycerol 3-phosphate. Second, the mitochondrial outer membrane enzyme glycerol-3-phosphate acyltransferase esterifies an acyl-group to the sn-1 position of sn-glycerol 3-phosphate to form 1-acyl-sn-glycerol 3-phosphate (lysophosphatidic acid or LPA). The next three steps are localized to the endoplasmic reticulum membrane. The enzyme 1-acyl-sn-glycerol-3-phosphate acyltransferase converts LPA into phosphatidic acid (1,2-diacyl-sn-glycerol 3-phosphate) by esterifying an acyl-group to the sn-2 position of the glycerol backbone. Next, magnesium-dependent phosphatidate phosphatase catalyzes the conversion of phosphatidic acid into diacylglycerol. Last, the enzyme diacylglycerol O-acyltransferase synthesizes triacylglycerol from diacylglycerol and a fatty acyl-CoA.

Reactions
1. NADH + Dihydroxyacetone phosphate + Hydrogen Ion => NAD + Glycerol 3-phosphate; enzyme: Glycerol-3-phosphate dehydrogenase [NAD(+)], cytoplasmic (Gpd1l)
2. Isotetracosanoyl-CoA + Glycerol 3-phosphate => Coenzyme A + LPA(i-24:0/0:0); enzyme: Glycerol-3-phosphate acyltransferase 2, mitochondrial (Gpat2)
3. Transport: LPA(i-24:0/0:0) [Mitochondrial Outer Membrane] => LPA(i-24:0/0:0) [Endoplasmic Reticulum Membrane]
4. Lauroyl-CoA + LPA(i-24:0/0:0) => Coenzyme A + PA(i-24:0/12:0); enzyme: 1-acylglycerol-3-phosphate O-acyltransferase 1
5. Water + PA(i-24:0/12:0) => DG(i-24:0/12:0/0:0) + Phosphate; enzyme: Lipin 2
6. Palmityl-CoA + DG(i-24:0/12:0/0:0) => Coenzyme A + TG(i-24:0/12:0/16:0); enzyme: Diacylglycerol O-acyltransferase (Dgat1)

Linked pathways
Glycolysis via Dihydroxyacetone phosphate

Proteins
Glycerol-3-phosphate dehydrogenase [NAD(+)] (Gpd1l, D3ZAP9); Glycerol-3-phosphate acyltransferase 2, mitochondrial (Gpat2, D3ZI76); 1-acylglycerol-3-phosphate O-acyltransferase 1; Lipin 2; Diacylglycerol O-acyltransferase 1 (Dgat1, Q9ERM3)

Metabolites
Coenzyme A; DG(i-24:0/12:0/0:0); Dihydroxyacetone phosphate; Glycerol 3-phosphate; Hydrogen Ion; Isotetracosanoyl-CoA; LPA(i-24:0/0:0); Lauroyl-CoA; NAD; NADH; PA(i-24:0/12:0); Palmityl-CoA; Phosphate; TG(i-24:0/12:0/16:0); Water